Gut microbiome atlas model msp_0562: Glycerolipid metabolism
Organism: Enorma massiliensis (metagenomic species pangenome msp_0562)
12 reactions.
The model file names no subsystems; reactions are grouped by the subsystem or pathway that their identifiers have in BiGG, VMH, KEGG or MetaCyc, so a group may be only a fragment of its pathway.

reaction | equation | compartment | EC | gene rule | PMID
Glycerol:NAD+ oxidoreductase | NADH + H+ + Glycerone -> NAD + Glycerol | cytosol | 1.1.1.6 | - | -
ATP:glycerol 3-phosphotransferase | ATP + Glycerol -> ADP + Glycerol-3-phosphate | cytosol | 2.7.1.30 | - | -
acyl-CoA:sn-glycerol-3-phosphate 1-O-acyltransferase | Glycerol-3-phosphate + Acyl-CoA -> CoA + 1-Acyl-sn-glycerol 3-phosphate | cytosol | 2.3.1.15 | - | -
1-acylglycerol-3-phosphate O-acyltransferase | 1-Acyl-sn-glycerol 3-phosphate + Acyl-CoA -> CoA + 1,2-diacyl-sn-glycerol 3-phosphate | cytosol | 2.3.1.51 | - | -
Glycerol:NAD+ oxidoreductase | NADH + H+ + D-Glyceraldehyde -> NAD + Glycerol | cytosol | 1.1.1.1, 1.1.1.2, 1.1.1.21, 1.1.1.72 | - | -
Glycerol:NADP+ oxidoreductase | NADPH + H+ + D-Glyceraldehyde -> NADP + Glycerol | cytosol | 1.1.1.1, 1.1.1.2, 1.1.1.21, 1.1.1.72 | - | -
Phosphatidylglycerol:membrane-derived-oligosaccharide-D-glucose | Phosphatidylglycerol + Diglucosyl-diacylglycerol <-> 1,2-Diacyl-sn-glycerol + Glycerophosphoglycoglycerolipid | cytosol | 2.7.8.20 | - | -
ATP:1,2-diacylglycerol 3-phosphotransferase | ATP + 1,2-Diacyl-sn-glycerol -> ADP + 1,2-diacyl-sn-glycerol 3-phosphate | cytosol | 2.7.1.107 | - | -
1,2-Diacyl-sn-glycerol acylhydrolase | H2O + 1,2-Diacyl-sn-glycerol -> Carboxylic acid + H+ + Glyceride | cytosol | 3.1.1.3, 3.1.1.79 | - | -
Glycerol-ester acylhydrolase | H2O + Glyceride -> Carboxylic acid + H+ + Glycerol | cytosol | 3.1.1.23, 3.1.1.79 | - | -
UDPglucose:1,2-diacylglycerol 3-D-glucosyltransferase | UDP-glucose + 1,2-Diacyl-sn-glycerol <-> UDP + Glcbeta1->3acyl2Gro | cytosol | 2.4.1.157 | - | -
Digalactosyl-diacylglycerol galactohydrolase | H2O + DGDG -> Galactose + MGDG | cytosol | 3.2.1.22 | - | -